Cholesterol metabolism in Gordonia terrae C-6
Subsystem of AGORA 1.03 Gordonia terrae C-6, a genome-scale metabolic model of Gordonia terrae C-6. It holds 4 reactions and 5 genes.

- Dimethylallyl diphosphate + Isopentenyl diphosphate -> Geranyl diphosphate + Diphosphate in the cytosol. Dimethylallyltranstransferase (EC 2.5.1.1), encoded by (g.31992.CDS.1182) and (g.31992.CDS.1182) and (g.31992.CDS.2306 or g.31992.CDS.3904 or g.31992.CDS.1182).
- Geranyl diphosphate + Isopentenyl diphosphate -> Farnesyl diphosphate + Diphosphate in the cytosol. Geranyltranstransferase (EC 2.5.1.10), encoded by (g.31992.CDS.1182) and (g.31992.CDS.3904 or g.31992.CDS.1182 or g.31992.CDS.2306) and (g.31992.CDS.1182).
- Farnesyl diphosphate + Isopentenyl diphosphate -> 2-trans,6-trans,10-trans-geranylgeranyl diphosphate(3-) + Diphosphate in the cytosol. Farnesyltranstransferase (EC 2.5.1.29), encoded by ((g.31992.CDS.1182)) or ((g.31992.CDS.2306 or g.31992.CDS.1182 or g.31992.CDS.3904)) or ((g.31992.CDS.2486)).
- lanosterol -> (S)-2,3-epoxysqualene in the cytosol. (S)-2,3-epoxysqualene synthase, encoded by g.31992.CDS.2621.

Genes: g.31992.CDS.1182, g.31992.CDS.2306, g.31992.CDS.3904, g.31992.CDS.2486, g.31992.CDS.2621